One subsystem of 89014.75 (emmamglass/ProbioticsAndWomensHealth), a genome-scale metabolic model of Blautia luti: 17 reactions and 23 genes.
The model file names no subsystems; reactions are grouped by the subsystem or pathway that their identifiers have in BiGG, VMH, KEGG or MetaCyc, so a group may be only a fragment of its pathway.
Identifiers like olo:ADJ70_05820 are KEGG genes, often of other species, which seem to stand in for this genome's matching genes.

reaction | equation | compartment | EC | gene rule | PMID
Udp-4-Deoxy-4-Formamido-L-Arabinose:Undecaprenyl-Phosphate 4-Deoxy-4-Formamido-L-Arabinosyltransferase | Undecaprenylphosphate + UDP-L-Ara4FN + H+ <=> Undecaprenyl phosphate alpha-L-Ara4FN + UDP | cytosol | 2.4.2.-, 2.7.8.30 | olo:ADJ70_05820 | -
chitobiose N-acetylglucosaminohydrolase | Chitobiose + H2O <=> 2 N-Acetyl-beta-D-glucosamine | cytosol | 3.2.1.52 | blab:EYS05_15580 or abra:BN85314460 or aaxa:NCTC10138_00181 or cprv:CYPRO_2013 | -
Protein-N(pai)-phosphohistidine:sugar N(pai)-phosphotransferase | N-Acetyl-beta-D-glucosamine + Protein N-pros-phosphohistidine <=> N-Acetyl-D-glucosamine 6-phosphate + Protein histidine | cytosol | 2.7.1.69 | eel:EUBELI_20078 | -
N-Acetyl-D-glucosamine 6-phosphate 2-epimerase | N-Acetyl-D-glucosamine 6-phosphate <=> N-Acetylmannosamine 6-phosphate | cytosol | 5.1.3.9 | byl:A4V09_19720 or cbut:ATN24_15395 | -
N-Acetyl-D-glucosamine-6-phosphate amidohydrolase | H2O + N-Acetyl-D-glucosamine 6-phosphate <=> Acetate + D-Glucosamine phosphate | cytosol | 3.5.1.25 | bpro:PMF13cell1_01601 or ess:ATZ33_12945 | -
D-Glucosamine-6-Phosphate Aminohydrolase (Ketol Isomerizing) | D-Glucosamine phosphate + H2O <=> NH3 + 6-O-phosphonato-beta-D-fructofuranose | cytosol | 3.5.99.6 | rum:CK1_13770 or pms:KNP414_01093 | -
Phosphoglucosamine Mutase | D-Glucosamine phosphate <=> D-Glucosamine1-phosphate | cytosol | 5.4.2.10 | rob:CK5_16840 | -
Glucosamine-1-Phosphate N-Acetyltransferase | Acetyl-CoA + D-Glucosamine1-phosphate => CoA + H+ + N-Acetyl-D-glucosamine1-phosphate | cytosol | 2.3.1.157 | deh:cbdbA499 | -
Udp-N-Acetylglucosamine Diphosphorylase | N-Acetyl-D-glucosamine1-phosphate + UTP <=> PPi + UDP-N-acetylglucosamine | cytosol | 2.7.7.23 | deh:cbdbA499 | -
Phosphoenolpyruvate:Udp-N-Acetyl-D-Glucosamine 1-Carboxyvinyl-Transferase | UDP-N-acetylglucosamine + Phosphoenolpyruvate => UDP-N-acetylglucosamine enolpyruvate + Phosphate | cytosol | 2.5.1.7 | rob:CK5_11110 or blab:EYS05_09440 or nbe:Back2_03000 | -
UDP-N-acetylmuramate:NADP+ oxidoreductase | NADP + UDP-MurNAc <=> NADPH + H+ + UDP-N-acetylglucosamine enolpyruvate | cytosol | 1.1.1.158, 1.3.1.98 | blab:EYS05_10545 | -
UDP-N-acetylmuramate:NADP+ oxidoreductase | UDP-MurNAc + NAD <=> NADH + H+ + UDP-N-acetylglucosamine enolpyruvate | cytosol | 1.1.1.158, 1.3.1.98 | blab:EYS05_10545 | -
Glucosamine-Phosphate N-Acetyltransferase | Acetyl-CoA + D-Glucosamine phosphate => CoA + H+ + N-Acetyl-D-glucosamine 6-phosphate | cytosol | 2.3.1.4 | nid:NPIRD3C_1736 | -
rxn07474 | UDP-L-Ara4O + L-Glutamate <=> UDP-L-Ara4N + 2-Oxoglutarate | cytosol | 2.6.1.87, 2.6.1.92 | hpak:JT17_03390 | -
N-Acetylneuraminate pyruvate-lyase (N-acetyl-D-mannosamine-forming) | 5-acetamido-3,5-dideoxy-D-glycero-beta-D-galacto-non-2-ulopyranosonate <=> N-Acetyl-D-mannosamine + Pyruvate | cytosol | 4.1.3.3 | rhy:RD110_24825 or tbe:Trebr_1444 | -
CTP:N-acetylneuraminate cytidylyltransferase | 5-acetamido-3,5-dideoxy-D-glycero-beta-D-galacto-non-2-ulopyranosonate + CTP => CMP-N-acetylneuraminate + PPi + H+ | cytosol | 2.7.7.43 | fva:FV113G1_31670 | -
Ctp:N-Glycoloylneuraminate Cytidylyltransferase | NeuNGc + CTP => CMP-NeuNGc + PPi + H+ | cytosol | 2.7.7.43 | fva:FV113G1_31670 | -

Genes: olo:ADJ70_05820, blab:EYS05_15580, abra:BN85314460, aaxa:NCTC10138_00181, cprv:CYPRO_2013, byl:A4V09_19720, cbut:ATN24_15395, rum:CK1_13770, pms:KNP414_01093, bpro:PMF13cell1_01601, ess:ATZ33_12945, hpak:JT17_03390, rob:CK5_16840, rob:CK5_11110, blab:EYS05_09440, nbe:Back2_03000, eel:EUBELI_20078, deh:cbdbA499, nid:NPIRD3C_1736, rhy:RD110_24825, tbe:Trebr_1444, fva:FV113G1_31670, blab:EYS05_10545

Subsystem: Amino sugar and nucleotide sugar metabolism